Capsella_rubella_SEED_model (dengxiao01/model_contorl): C4 photosynthetic carbon assimilation cycle, NAD-ME type
Organism: Capsella rubella
4 reactions.
The model file names no subsystems; reactions are grouped by the subsystem or pathway that their identifiers have in BiGG, VMH, KEGG or MetaCyc, so a group may be only a fragment of its pathway.

1. L-alanine transport via diffusion (extracellular to periplasm) (rxn08104_d0)
   L-Alanine [stroma_0] ⇌ L-Alanine [cytosol_0]
   Genes: unknown gene

2. L-aspartate transport via diffusion (extracellular to periplasm) (rxn08170_d0)
   L-Aspartate [stroma_0] ⇌ L-Aspartate [cytosol_0]
   Genes: unknown gene

3. L-aspartate transport via diffusion (extracellular to periplasm) (rxn08170_m0)
   L-Aspartate [mitochondria_0] ⇌ L-Aspartate [cytosol_0]
   Genes: unknown gene

4. L-aspartate transport via diffusion (extracellular to periplasm) (rxn08170_x0)
   L-Aspartate [peroxisome_0] ⇌ L-Aspartate [cytosol_0]
   Genes: unknown gene